Glyoxylate and dicarboxylate metabolism in Mycobacterium tuberculosis H37Rv
Subsystem of AGORA2 Mycobacterium tuberculosis H37Rv, a genome-scale metabolic model of Mycobacterium tuberculosis H37Rv, version 2.01. It holds 8 reactions and 10 genes.
Reactions are grouped by the subsystem they have in other AGORA2 strains.

- Formate + NAD+ → CO2 + NADH in the cytoplasm. Formate Dehydrogenase (EC 1.2.1.2), encoded by Mycobacterium_tuberculosis_H37Rv.RAST.CDS.3185 or Mycobacterium_tuberculosis_H37Rv.RAST.CDS.3184. Rhea 15988; KEGG R00519; MetaNetX MNXR99475.
- CoA + H+ + L-malate ⇌ Acetyl-CoA + glyoxylate + H2O in the cytoplasm. Glyoxylate synthase, reversible (EC 2.3.3.9), encoded by Mycobacterium_tuberculosis_H37Rv.RAST.CDS.2014. MetaNetX MNXR3388.
- glyoxylate + H2O + NAD+ → 2 H+ + NADH + oxalate(2-) in the cytoplasm. Glyoxylate Oxidase, encoded by Mycobacterium_tuberculosis_H37Rv.RAST.CDS.497 or Mycobacterium_tuberculosis_H37Rv.RAST.CDS.249 or Mycobacterium_tuberculosis_H37Rv.RAST.CDS.838 or Mycobacterium_tuberculosis_H37Rv.RAST.CDS.1897 or Mycobacterium_tuberculosis_H37Rv.RAST.CDS.165. MetaNetX MNXR100304.
- 2-phosphonatoglycolate(3-) + H2O → glycolate + phosphate in the cytoplasm. Phosphoglycolate Phosphatase (EC 3.1.3.18), encoded by Mycobacterium_tuberculosis_H37Rv.RAST.CDS.2452. MetaNetX MNXR4193.
- glycolate + O2 → glyoxylate + Hydrogen peroxide in the cytoplasm. Glycolate oxidase (EC 1.1.3.15), encoded by unknown gene and Mycobacterium_tuberculosis_H37Rv.RAST.CDS.1385. Rhea 25314; KEGG R00475; MetaNetX MNXR100338.
- glycolate + Ubiquinone-8 → glyoxylate + Ubiquinol-8 in the cytoplasm. Glycolate oxidase (EC 1.1.3.15), encoded by Mycobacterium_tuberculosis_H37Rv.RAST.CDS.1385 and unknown genes. MetaNetX MNXR55600.
- glycolate + Menaquinone 8 → glyoxylate + Menaquinol 8 in the cytoplasm. Glycolate oxidase (EC 1.1.3.15), encoded by Mycobacterium_tuberculosis_H37Rv.RAST.CDS.1385 and unknown genes. MetaNetX MNXR69173.
- 2-Demethylmenaquinone 8 + glycolate → 2-Demethylmenaquinol 8 + glyoxylate in the cytoplasm. Glycolate oxidase (EC 1.1.3.15), encoded by Mycobacterium_tuberculosis_H37Rv.RAST.CDS.1385 and unknown genes. MetaNetX MNXR69174.